blankName (saracardoso/Metabolic_Models): Transport reactions (part 11 of 21)
Organism: Homo sapiens
4034 reactions and 586 genes.

1679. MAR05413
   H+ [extracellular] + Pi [extracellular] -> H+ [cytosol] + Pi [cytosol]
   Genes: SLC20A1 or SLC20A2

1680. MAR05429
   ATP [cytosol] + H2O [cytosol] + 2 K+ [extracellular] + 3 Na+ [cytosol] -> ADP [cytosol] + H+ [cytosol] + 2 K+ [cytosol] + 3 Na+ [extracellular] + Pi [cytosol]
   Genes: (ATP1B4 and FXYD2 and ATP1A1) or (ATP1A2 and ATP1B2 and FXYD2) or (ATP1A2 and ATP1B3 and FXYD2) or (ATP1B4 and ATP1A3 and FXYD2) or (ATP1A3 and FXYD2 and ATP1B1) or (ATP1A3 and ATP1B2 and FXYD2) or (ATP1B3 and ATP1A3 and FXYD2) or (ATP1B4 and ATP1A4 and FXYD2) or (ATP1A4 and FXYD2 and ATP1B1) or (ATP1B2 and ATP1A4 and FXYD2) or (ATP1B3 and ATP1A4 and FXYD2) or (FXYD2 and ATP1B1 and ATP1A1) or (ATP1B2 and FXYD2 and ATP1A1) or (ATP1B3 and FXYD2 and ATP1A1) or (ATP1A2 and ATP1B4 and FXYD2) or (ATP1A2 and FXYD2 and ATP1B1) Closed in the default model.

1681. MAR05430
   H+ [cytosol] + Na+ [extracellular] -> H+ [extracellular] + Na+ [cytosol]
   Genes: SLC9A3 or SLC9A1 or SLC9A2 or SLC9A5 or SLC9A4 or SLC9A9 Closed in the default model.

1682. MAR05433
   K+ [cytosol] -> K+ [extracellular]
   Genes: (ABCC8 and KCNJ8) or (ABCC9 and KCNJ8) or (ABCC8 and KCNJ11) or (ABCC9 and KCNJ11) Closed in the default model.

1683. MAR05435
   2 Na+ [extracellular] + taurolithocholate [extracellular] -> 2 Na+ [cytosol] + taurolithocholate [cytosol]
   Genes: SLC10A1 or SLC10A2
   Evidence: PMID 11076396, 11819755, 17404808, 6384004 Closed in the default model.

1684. MAR05436
   glycolithocholate [extracellular] + 2 Na+ [extracellular] -> glycolithocholate [cytosol] + 2 Na+ [cytosol]
   Genes: SLC10A1 or SLC10A2
   Evidence: PMID 11076396, 11819755, 17404808, 6384004

1685. MAR05437
   2 Na+ [extracellular] + tauroursodeoxycholate [extracellular] -> 2 Na+ [cytosol] + tauroursodeoxycholate [cytosol]
   Genes: SLC10A1 or SLC10A2
   Evidence: PMID 11076396, 11819755, 17404808, 6384004 Closed in the default model.

1686. MAR05438
   glycoursodeoxycholate [extracellular] + 2 Na+ [extracellular] -> glycoursodeoxycholate [cytosol] + 2 Na+ [cytosol]
   Genes: SLC10A1 or SLC10A2
   Evidence: PMID 11076396, 11819755, 17404808, 6384004 Closed in the default model.

1687. MAR05440
   bilirubin [extracellular] -> bilirubin [cytosol]
   Evidence: PMID 12883891, 12856180, 11023036, 1554704, 18021224, 4553030, 793184, 8725559, 8781017, 12739169 Closed in the default model.

1688. MAR05993
   citrate [extracellular] + H+ [extracellular] -> citrate [cytosol] + H+ [cytosol] Closed in the default model.

1689. MAR05994
   citrate [extracellular] + Na+ [extracellular] -> citrate [cytosol] + Na+ [cytosol]
   Genes: SLC13A2 or SLC13A5

1690. MAR05995
   citrate [extracellular] + 2 Na+ [extracellular] -> citrate [cytosol] + 2 Na+ [cytosol]
   Genes: SLC13A2 Closed in the default model.

1691. MAR05996
   citrate [extracellular] + 3 Na+ [extracellular] -> citrate [cytosol] + 3 Na+ [cytosol]
   Genes: SLC7A6 or SLC13A3
   Evidence: PMID 12739168, 12915942 Closed in the default model.

1692. MAR05997
   citrate [extracellular] + 4 Na+ [extracellular] -> citrate [cytosol] + 4 Na+ [cytosol]
   Genes: SLC13A5
   Evidence: PMID 12915942 Closed in the default model.

1693. MAR06057
   Na+ [extracellular] + Pi [extracellular] -> Na+ [cytosol] + Pi [cytosol]
   Genes: SLC17A1
   Evidence: PMID 12811560 Closed in the default model.

1694. MAR06247
   prostaglandin F2alpha [extracellular] -> prostaglandin F2alpha [cytosol]
   Genes: SLC22A2 or SLC22A3 or SLCO2A1 or SLC22A1
   Evidence: PMID 12883891, 12856180, 11023036, 1554704, 18021224, 4553030, 793184, 8725559, 8781017, 12739169

1695. MAR06252
   20-hydroxy-arachidonate [cytosol] -> 20-hydroxy-arachidonate [extracellular]
   Evidence: PMID 12883891, 12856180, 11023036, 1554704, 18021224, 4553030, 793184, 8725559, 8781017, 12739169 Closed in the default model.

1696. MAR06266
   prostaglandin D2 [extracellular] -> prostaglandin D2 [cytosol]
   Genes: SLCO2A1
   Evidence: PMID 12883891, 12856180, 11023036, 1554704, 18021224, 4553030, 793184, 8725559, 8781017, 12739169

1697. MAR06406
   ATP [cytosol] + H2O [cytosol] + lipoic acid [extracellular] + 2 Na+ [extracellular] -> ADP [cytosol] + H+ [cytosol] + lipoic acid [cytosol] + 2 Na+ [cytosol] + Pi [cytosol]
   Genes: SLC5A6
   Evidence: PMID 16415531

1698. MAR06424
   alpha-tocotrienol [cytosol] <-> alpha-tocotrienol [extracellular]

1699. MAR06439
   gamma-tocotrienol [extracellular] -> gamma-tocotrienol [cytosol] Closed in the default model.

1700. MAR06440
   gamma-tocotrienol [cytosol] -> gamma-tocotrienol [endoplasmic reticulum] Closed in the default model.

1701. MAR06462
   gamma-tocopherol [cytosol] <-> gamma-tocopherol [extracellular]

1702. MAR06474
   alpha-tocopherol [cytosol] <-> alpha-tocopherol [extracellular]
   Genes: NPC1L1 and SCARB1

1703. MAR06512
   FAD [cytosol] <-> FAD [extracellular]
   Genes: MTREX or PHPT1 or MTMR1 or PLPP1 or TRNT1 or MTMR2 or SGPP1 or MTMR6 or PLPP2 or PLPP3 or SGPP2
   Evidence: PMID 14977409, 17466261

1704. MAR06516
   hydrogen-cyanide [cytosol] <-> hydrogen-cyanide [extracellular]

1705. MAR06628
   retinol [extracellular] -> retinol [cytosol]
   Genes: (RBP1 and STRA6 and RBP4) or (RBP2 and STRA6 and RBP4)

1706. MAR06629
   retinol [cytosol] <-> retinol [endoplasmic reticulum]

1707. MAR07109
   benzo[a]pyrene [extracellular] -> benzo[a]pyrene [cytosol] Closed in the default model.

1708. MAR07111
   naphthalene [extracellular] -> naphthalene [cytosol] Closed in the default model.

1709. MAR07113
   aflatoxin B1 [extracellular] -> aflatoxin B1 [cytosol] Closed in the default model.

1710. MAR07115
   trichloroethene [extracellular] -> trichloroethene [cytosol] Closed in the default model.

1711. MAR07117
   bromobenzene [extracellular] -> bromobenzene [cytosol] Closed in the default model.

1712. MAR07119
   7,12-dimethylbenz[a]anthracene [extracellular] -> 7,12-dimethylbenz[a]anthracene [cytosol] Closed in the default model.

1713. MAR07121
   4-(n-nitrosomethylamino)-1-(3-pyridyl)-1-butanone [extracellular] -> 4-(n-nitrosomethylamino)-1-(3-pyridyl)-1-butanone [cytosol]

1714. MAR07123
   1-nitronaphthalene [extracellular] -> 1-nitronaphthalene [cytosol] Closed in the default model.

1715. MAR07125
   1,1-dichloroethylene [extracellular] -> 1,1-dichloroethylene [cytosol] Closed in the default model.

1716. MAR07127
   1,2-dibromoethane [extracellular] -> 1,2-dibromoethane [cytosol] Closed in the default model.

1717. MAR07223
   heparan sulfate proteoglycan [Golgi apparatus] -> heparan sulfate proteoglycan [extracellular]

1718. MAR07224
   heparan sulfate proteoglycan [extracellular] -> heparan sulfate proteoglycan [lysosome]

1719. MAR07253
   xylitol [cytosol] <-> xylitol [extracellular]

1720. MAR07372
   keratan sulfate I [Golgi apparatus] -> keratan sulfate I [extracellular] Closed in the default model.

1721. MAR07374
   keratan sulfate I [extracellular] -> keratan sulfate I [lysosome]

1722. MAR07453
   keratan sulfate II (core 2-linked) [Golgi apparatus] -> keratan sulfate II (core 2-linked) [extracellular] Closed in the default model.

1723. MAR07454
   keratan sulfate II (core 2-linked) [extracellular] -> keratan sulfate II (core 2-linked) [lysosome]

1724. MAR07482
   keratan sulfate II (core 4-linked) [Golgi apparatus] -> keratan sulfate II (core 4-linked) [extracellular] Closed in the default model.

1725. MAR07483
   keratan sulfate II (core 4-linked) [extracellular] -> keratan sulfate II (core 4-linked) [lysosome]

1726. MAR07499
   chondroitin sulfate A (GalNAc4S-GlcA) proteoglycan [Golgi apparatus] -> chondroitin sulfate A (GalNAc4S-GlcA) proteoglycan [extracellular]
   Genes: SLC29A2 Closed in the default model.

1727. MAR07500
   chondroitin sulfate A (GalNAc4S-GlcA) proteoglycan [extracellular] -> chondroitin sulfate A (GalNAc4S-GlcA) proteoglycan [lysosome]

1728. MAR07511
   chondroitin sulfate B - dermatan sulfate (IdoA2S-GalNAc4S) proteoglycan [Golgi apparatus] -> chondroitin sulfate B - dermatan sulfate (IdoA2S-GalNAc4S) proteoglycan [extracellular] Closed in the default model.

1729. MAR07512
   chondroitin sulfate B - dermatan sulfate (IdoA2S-GalNAc4S) proteoglycan [extracellular] -> chondroitin sulfate B - dermatan sulfate (IdoA2S-GalNAc4S) proteoglycan [lysosome]

1730. MAR07523
   chondroitin sulfate C (GalNAc6S-GlcA) proteoglycan [Golgi apparatus] -> chondroitin sulfate C (GalNAc6S-GlcA) proteoglycan [extracellular] Closed in the default model.

1731. MAR07524
   chondroitin sulfate C (GalNAc6S-GlcA) proteoglycan [extracellular] -> chondroitin sulfate C (GalNAc6S-GlcA) proteoglycan [lysosome]

1732. MAR07539
   chondroitin sulfate D (GlcNAc6S-GlcA2S) proteoglycan [Golgi apparatus] -> chondroitin sulfate D (GlcNAc6S-GlcA2S) proteoglycan [extracellular] Closed in the default model.

1733. MAR07540
   chondroitin sulfate D (GlcNAc6S-GlcA2S) proteoglycan [extracellular] -> chondroitin sulfate D (GlcNAc6S-GlcA2S) proteoglycan [lysosome]

1734. MAR07555
   chondroitin sulfate E (GalNAc4,6diS-GlcA) proteoglycan [Golgi apparatus] -> chondroitin sulfate E (GalNAc4,6diS-GlcA) proteoglycan [extracellular] Closed in the default model.

1735. MAR07556
   chondroitin sulfate E (GalNAc4,6diS-GlcA) proteoglycan [extracellular] -> chondroitin sulfate E (GalNAc4,6diS-GlcA) proteoglycan [lysosome]

1736. MAR07579
   PA6 [Golgi apparatus] -> PA6 [extracellular]

1737. MAR07581
   PA6 [extracellular] -> PA6 [lysosome] Closed in the default model.

1738. MAR07583
   n2m2nmasn [Golgi apparatus] <-> n2m2nmasn [extracellular]

1739. MAR07584
   n2m2nmasn [extracellular] -> n2m2nmasn [lysosome]

1740. MAR07608
   2-acetyl-1-alkyl-sn-glycero-3-phosphocholine [cytosol] <-> 2-acetyl-1-alkyl-sn-glycero-3-phosphocholine [extracellular]

1741. MAR07609
   1-organyl-2-lyso-sn-glycero-3-phosphocholine [cytosol] -> 1-organyl-2-lyso-sn-glycero-3-phosphocholine [extracellular] Closed in the default model.

1742. MAR07634
   3 5-hydroxy-L-tryptophan [cytosol] + 2 ATP [cytosol] + 2 H2O [cytosol] -> 3 5-hydroxy-L-tryptophan [extracellular] + 2 ADP [cytosol] + 2 H+ [cytosol] + 2 Pi [cytosol]
   Genes: SLC18A1 or SLC18A2

1743. MAR07635
   3 adrenaline [cytosol] + 2 ATP [cytosol] + 2 H2O [cytosol] -> 2 ADP [cytosol] + 3 adrenaline [extracellular] + 2 H+ [cytosol] + 2 Pi [cytosol]
   Genes: SLC18A1 or SLC18A2

1744. MAR07679
   1-methylnicotinamide [cytosol] + ATP [cytosol] + H2O [cytosol] -> 1-methylnicotinamide [extracellular] + ADP [cytosol] + H+ [cytosol] + Pi [cytosol] Closed in the default model.

1745. MAR09618
   1-methylnicotinamide [cytosol] <-> 1-methylnicotinamide [extracellular]
   Genes: SLC22A2 or SLC22A1

1746. MAR07680
   cys-gly [extracellular] + 2 H+ [extracellular] -> cys-gly [cytosol] + 2 H+ [cytosol]
   Genes: SLC15A1 or SLC15A2 Closed in the default model.

1747. MAR07690
   PNP [cytosol] -> PNP [extracellular] Closed in the default model.

1748. MAR07691
   ATP [cytosol] + cAMP [cytosol] + H2O [cytosol] -> ADP [cytosol] + cAMP [extracellular] + H+ [cytosol] + Pi [cytosol]
   Genes: ABCC5 or ABCC11 or ABCC4

1749. MAR07692
   ATP [cytosol] + cGMP [cytosol] + H2O [cytosol] -> ADP [cytosol] + cGMP [extracellular] + H+ [cytosol] + Pi [cytosol]
   Genes: ABCC5 or ABCC11 or ABCC4

1750. MAR07735
   heme [cytosol] -> heme [extracellular]
   Genes: SLC46A1
   Evidence: PMID 17129779 Closed in the default model.

1751. MAR07774
   NAD+ [cytosol] -> NAD+ [extracellular]

1752. MAR07781
   ADP [cytosol] -> ADP [extracellular] Closed in the default model.

1753. MAR07787
   CTP [cytosol] -> CTP [extracellular] Closed in the default model.

1754. MAR07798
   CO [cytosol] <-> CO [extracellular]

1755. MAR07896
   ethanolamine [cytosol] <-> ethanolamine [extracellular]

1756. MAR07898
   ITP [cytosol] <-> ITP [extracellular]

1757. MAR07900
   dITP [cytosol] <-> dITP [extracellular]

1758. MAR07903
   malonate [cytosol] -> malonate [extracellular] Closed in the default model.

1759. MAR07904
   Na+ [extracellular] + selenate [extracellular] -> Na+ [cytosol] + selenate [cytosol]
   Genes: SLC13A1 Closed in the default model.

1760. MAR07905
   ADP-ribose [cytosol] -> ADP-ribose [extracellular]
   Genes: CD38 Closed in the default model.

1761. MAR07906
   dihydroneopterin [cytosol] <-> dihydroneopterin [extracellular]

1762. MAR07961
   6beta-hydroxytestosterone [cytosol] -> 6beta-hydroxytestosterone [extracellular] Closed in the default model.

1763. MAR07964
   ATP [cytosol] + estrone-glucuronide [cytosol] + H2O [cytosol] -> ADP [cytosol] + estrone-glucuronide [extracellular] + H+ [cytosol] + Pi [cytosol]
   Genes: ABCC3 Closed in the default model.

1764. MAR07967
   androsterone-glucuronide [cytosol] + ATP [cytosol] + H2O [cytosol] -> ADP [cytosol] + androsterone-glucuronide [extracellular] + H+ [cytosol] + Pi [cytosol]
   Genes: ABCC1

1765. MAR07975
   5alpha-dihydrotestosterone-sulfate [cytosol] -> 5alpha-dihydrotestosterone-sulfate [extracellular] Closed in the default model.

1766. MAR07979
   testosterone sulfate [cytosol] -> testosterone sulfate [extracellular] Closed in the default model.

1767. MAR07982
   ATP [cytosol] + etiocholan-3alpha-ol-17-one 3-glucuronide [cytosol] + H2O [cytosol] -> ADP [cytosol] + etiocholan-3alpha-ol-17-one 3-glucuronide [extracellular] + H+ [cytosol] + Pi [cytosol]
   Genes: ABCC1

1768. MAR07986
   16-glucuronide-estriol [cytosol] + ATP [cytosol] + H2O [cytosol] -> 16-glucuronide-estriol [extracellular] + ADP [cytosol] + H+ [cytosol] + Pi [cytosol]
   Genes: ABCC1

1769. MAR07990
   5alpha-dihydrotestosterone-glucuronide [cytosol] + ATP [cytosol] + H2O [cytosol] -> 5alpha-dihydrotestosterone-glucuronide [extracellular] + ADP [cytosol] + H+ [cytosol] + Pi [cytosol]
   Genes: ABCC1

1770. MAR07994
   vitamin D2 [cytosol] <-> vitamin D2 [extracellular]

1771. MAR07997
   25-hydroxyvitamin D2 [cytosol] <-> 25-hydroxyvitamin D2 [extracellular]

1772. MAR08010
   calcidiol [cytosol] <-> calcidiol [extracellular]

1773. MAR08023
   [protein]-L-lysine [cytosol] -> [protein]-L-lysine [extracellular] Closed in the default model.

1774. Peptide (Lysine) Nuclear Transport via Diffusion, EC 3.1.4.17
   [protein]-L-lysine [extracellular] -> [protein]-L-lysine [nucleus] Closed in the default model.

1775. MAR08024
   [protein]-L-lysine [cytosol] <-> [protein]-L-lysine [nucleus]

1776. MAR08031
   debrisoquin [cytosol] <-> debrisoquin [extracellular]
   Genes: SLC22A2

1777. MAR08033
   4-hydroxy-debrisoquine [cytosol] <-> 4-hydroxy-debrisoquine [extracellular]

1778. MAR08035
   4-nitrocatechol [cytosol] -> 4-nitrocatechol [extracellular] Closed in the default model.

1779. MAR08039
   coumarin [cytosol] -> coumarin [extracellular] Closed in the default model.

1780. MAR08041
   umbelliferone [cytosol] -> umbelliferone [extracellular] Closed in the default model.

1781. MAR08042
   antipyrine [cytosol] <-> antipyrine [extracellular]

1782. MAR08044
   edaravone [cytosol] <-> edaravone [extracellular]

1783. MAR08045
   omeprazole [cytosol] <-> omeprazole [extracellular]

1784. MAR08047
   5-hydroxy-omeprazole [cytosol] <-> 5-hydroxy-omeprazole [extracellular]

1785. MAR08048
   paclitaxel [cytosol] -> paclitaxel [extracellular] Closed in the default model.

1786. MAR08050
   6-hydroxypaclitaxel [cytosol] -> 6-hydroxypaclitaxel [extracellular] Closed in the default model.

1787. MAR08051
   tolbutamide [cytosol] -> tolbutamide [extracellular] Closed in the default model.

1788. MAR08053
   4-hydroxy-tolbutamide [cytosol] -> 4-hydroxy-tolbutamide [extracellular] Closed in the default model.

1789. MAR08054
   nifedipine [cytosol] <-> nifedipine [extracellular]

1790. MAR08056
   hydroxy-nifedipine [cytosol] <-> hydroxy-nifedipine [extracellular]

1791. MAR08057
   ebastine [cytosol] -> ebastine [extracellular] Closed in the default model.

1792. MAR08061
   hydroxylated-ebastine [cytosol] -> hydroxylated-ebastine [extracellular] Closed in the default model.

1793. MAR08073
   deoxyribose [cytosol] -> deoxyribose [extracellular] Closed in the default model.

1794. MAR08079
   2-methylcitrate [cytosol] <-> 2-methylcitrate [extracellular]

1795. MAR08080
   3,4-dihydroxyphenylethyleneglycol [cytosol] <-> 3,4-dihydroxyphenylethyleneglycol [extracellular]

1796. MAR08095
   norepinephrine sulfate [cytosol] -> norepinephrine sulfate [extracellular]

1797. MAR08101
   4-nitrophenyl-sulfate [cytosol] -> 4-nitrophenyl-sulfate [extracellular] Closed in the default model.

1798. MAR08103
   4-pyridoxate [cytosol] + ATP [cytosol] + H2O [cytosol] -> 4-pyridoxate [extracellular] + ADP [cytosol] + H+ [cytosol] + Pi [cytosol]

1799. MAR08104
   5-alpha-dihydrotestosterone [cytosol] <-> 5-alpha-dihydrotestosterone [extracellular]

1800. MAR08154
   gal-glcnac-gal-globoside [cytosol] -> gal-glcnac-gal-globoside [extracellular] Closed in the default model.

1801. MAR08158
   sialyl(1,3)-sialyl(2,6)-galactosylgloboside [cytosol] -> sialyl(1,3)-sialyl(2,6)-galactosylgloboside [extracellular] Closed in the default model.

1802. MAR08161
   sialyl(2,3)-sialyl(2,6)-galactosylgloboside [cytosol] -> sialyl(2,3)-sialyl(2,6)-galactosylgloboside [extracellular] Closed in the default model.

1803. MAR08164
   disialylgalactosylgloboside [cytosol] -> disialylgalactosylgloboside [extracellular] Closed in the default model.

1804. MAR08214
   digalactosylceramidesulfate [cytosol] -> digalactosylceramidesulfate [extracellular] Closed in the default model.

1805. MAR08223
   fucosyl-galactosylgloboside [cytosol] -> fucosyl-galactosylgloboside [extracellular] Closed in the default model.

1806. MAR08225
   acetyl-CoA [cytosol] <-> acetyl-CoA [Golgi apparatus]
   Genes: SLC33A1

1807. MAR08229
   9-O-acetylated-GD3 [cytosol] <-> 9-O-acetylated-GD3 [extracellular]

1808. MAR08231
   9-O-acetylated-GT3 [cytosol] <-> 9-O-acetylated-GT3 [extracellular]

1809. MAR08240
   sphinganine-1-phosphate [cytosol] <-> sphinganine-1-phosphate [extracellular]

1810. MAR08247
   sphingosylphosphorylcholine [cytosol] -> sphingosylphosphorylcholine [extracellular] Closed in the default model.

1811. MAR08253
   galgalgalthcrm heparan sulfate [cytosol] -> galgalgalthcrm heparan sulfate [extracellular] Closed in the default model.

1812. MAR08266
   fucacgalfucgalacglcgalgluside heparan sulfate [cytosol] -> fucacgalfucgalacglcgalgluside heparan sulfate [extracellular] Closed in the default model.

1813. MAR08270
   fucgalfucgalacglcgalgluside heparan sulfate [cytosol] -> fucgalfucgalacglcgalgluside heparan sulfate [extracellular] Closed in the default model.

1814. MAR08273
   glycolipid [cytosol] -> glycolipid [extracellular] Closed in the default model.

1815. MAR08283
   galfuc12gal14acglcgalgluside heparan sulfate [cytosol] -> galfuc12gal14acglcgalgluside heparan sulfate [extracellular] Closed in the default model.

1816. MAR08290
   type III A glycolipid [cytosol] -> type III A glycolipid [extracellular] Closed in the default model.

1817. MAR08297
   type IIIAb [cytosol] -> type IIIAb [extracellular] Closed in the default model.

1818. MAR08300
   galfucgalacglcgal14acglcgalgluside heparan sulfate [cytosol] -> galfucgalacglcgal14acglcgalgluside heparan sulfate [extracellular] Closed in the default model.

1819. MAR08304
   galgalfucfucgalacglcgalacglcgal14acglcgalgluside heparan sulfate [cytosol] -> galgalfucfucgalacglcgalacglcgal14acglcgalgluside heparan sulfate [extracellular] Closed in the default model.

1820. MAR08311
   fucfucfucgalacglc13galacglcgal14acglcgalgluside heparan sulfate [cytosol] <-> fucfucfucgalacglc13galacglcgal14acglcgalgluside heparan sulfate [extracellular]

1821. MAR08313
   fucfuc132galacglcgal14acglcgalgluside heparan sulfate [cytosol] -> fucfuc132galacglcgal14acglcgalgluside heparan sulfate [extracellular] Closed in the default model.

1822. MAR08315
   fucfucfucgalacglcgal14acglcgalgluside heparan sulfate [cytosol] -> fucfucfucgalacglcgal14acglcgalgluside heparan sulfate [extracellular] Closed in the default model.

1823. MAR08321
   IV3Neu5Ac,III4Fuc-Lc4Cer [cytosol] -> IV3Neu5Ac,III4Fuc-Lc4Cer [extracellular] Closed in the default model.

1824. MAR08324
   lacto-N-fucopentaosyl-III-ceramide [cytosol] -> lacto-N-fucopentaosyl-III-ceramide [extracellular] Closed in the default model.

1825. MAR08329
   3,8-LD1 [cytosol] -> 3,8-LD1 [extracellular] Closed in the default model.

1826. MAR08336
   III3Fuc-nLc6Cer [cytosol] -> III3Fuc-nLc6Cer [extracellular] Closed in the default model.

1827. MAR08339
   VI3NeuAc-nLc6Cer [cytosol] -> VI3NeuAc-nLc6Cer [extracellular] Closed in the default model.

1828. MAR08340
   L-arabinose [cytosol] <-> L-arabinose [extracellular]

1829. MAR08343
   L-arabitol [cytosol] -> L-arabitol [extracellular]

1830. MAR08374
   chitin-component [cytosol] -> chitin-component [extracellular] Closed in the default model.

1831. MAR08408
   H2O2 [cytosol] <-> H2O2 [extracellular]

1832. MAR08420
   2,6-dimethylheptanoyl-carnitine [cytosol] -> 2,6-dimethylheptanoyl-carnitine [extracellular] Closed in the default model.

1833. MAR08520
   1-alkyl-2-lysoglycerol-3-phosphocholine [cytosol] <-> 1-alkyl-2-lysoglycerol-3-phosphocholine [extracellular]

1834. MAR08536
   tyramine-O-sulfate [cytosol] -> tyramine-O-sulfate [extracellular] Closed in the default model.

1835. MAR08567
   maltodecaose [cytosol] -> maltodecaose [extracellular] Closed in the default model.

1836. MAR08586
   maltose [cytosol] <-> maltose [extracellular]
   Genes: SLC2A3

1837. MAR08593
   androsterone [cytosol] <-> androsterone [extracellular]

1838. MAR08595
   limonene [cytosol] <-> limonene [extracellular]

1839. MAR08597
   (-)-trans-carveol [cytosol] <-> (-)-trans-carveol [extracellular]

1840. MAR08599
   perillyl alcohol [cytosol] -> perillyl alcohol [extracellular] Closed in the default model.

1841. MAR08600
   (+)-alpha-pinene [cytosol] -> (+)-alpha-pinene [extracellular] Closed in the default model.

1842. MAR08602
   alpha-pinene-oxide [cytosol] -> alpha-pinene-oxide [extracellular] Closed in the default model.

1843. MAR08612
   aquacob(III)alamin [extracellular] -> aquacob(III)alamin [cytosol]

1844. MAR08636
   cytosine [cytosol] <-> cytosine [extracellular]
   Genes: SLC29A2

1845. MAR08678
   cortisol [cytosol] <-> cortisol [extracellular]

1846. MAR08679
   corticosterone [cytosol] <-> corticosterone [extracellular]

1847. MAR08686
   3-mercaptolactate-cysteine-disulfide [cytosol] -> 3-mercaptolactate-cysteine-disulfide [extracellular] Closed in the default model.

1848. MAR08696
   beta-carotene [cytosol] <-> beta-carotene [extracellular]

1849. MAR08723
   dopamine-3-O-sulfate [cytosol] -> dopamine-3-O-sulfate [extracellular]

1850. MAR08732
   3 Na+ [extracellular] + selenate [extracellular] -> 3 Na+ [cytosol] + selenate [cytosol]
   Genes: SLC13A1 Closed in the default model.

1851. MAR08760
   D-tagatose [extracellular] -> D-tagatose [cytosol]

1852. MAR08797
   phenylacetylglutamine [cytosol] <-> phenylacetylglutamine [extracellular]

1853. MAR08846
   dehydroascorbic acid [cytosol] <-> dehydroascorbic acid [extracellular]
   Genes: SLC2A3 or SLC2A1 or SLC2A4

1854. MAR08849
   3,5,3-triiodothyronine-4-sulfate [cytosol] -> 3,5,3-triiodothyronine-4-sulfate [extracellular] Closed in the default model.

1855. MAR08850
   ATP [cytosol] + H2O [cytosol] + testosterone glucuronide [cytosol] -> ADP [cytosol] + H+ [cytosol] + Pi [cytosol] + testosterone glucuronide [extracellular]
   Genes: ABCC1

1856. MAR08852
   testosterone [cytosol] <-> testosterone [extracellular]

1857. MAR08853
   3 Na+ [extracellular] + thiosulfate [extracellular] -> 3 Na+ [cytosol] + thiosulfate [cytosol]
   Genes: SLC13A1 Closed in the default model.

1858. MAR08854
   thromboxane A2 [cytosol] <-> thromboxane A2 [extracellular]

1859. MAR08861
   H2O [cytosol] + urea [cytosol] -> H2O [extracellular] + urea [extracellular]
   Genes: SLC14A2 or SLC14A1 Closed in the default model.

1860. MAR08863
   12-hydroxydodecanoic acid [cytosol] -> 12-hydroxydodecanoic acid [extracellular] Closed in the default model.

1861. MAR08864
   14-hydroxytetradecanoic acid [cytosol] -> 14-hydroxytetradecanoic acid [extracellular] Closed in the default model.

1862. MAR08865
   16-hydroxyhexadecanoic acid [cytosol] -> 16-hydroxyhexadecanoic acid [extracellular] Closed in the default model.

1863. MAR08866
   19-hydroxytestosterone [cytosol] -> 19-hydroxytestosterone [extracellular] Closed in the default model.

1864. MAR08869
   aflatoxin B1-exo-8,9-epoxide [cytosol] -> aflatoxin B1-exo-8,9-epoxide [extracellular] Closed in the default model.

1865. MAR08870
   estradiol-17beta [cytosol] <-> estradiol-17beta [extracellular]

1866. MAR08873
   IV3NeuAc,III3Fuc-nLc4Cer [cytosol] -> IV3NeuAc,III3Fuc-nLc4Cer [extracellular] Closed in the default model.

1867. MAR08878
   globoside [cytosol] <-> globoside [extracellular]

1868. MAR08881
   GD1beta [cytosol] -> GD1beta [extracellular] Closed in the default model.

1869. MAR08883
   GD1c [cytosol] <-> GD1c [extracellular]

1870. MAR08889
   betaine [extracellular] + 2 Na+ [extracellular] -> betaine [cytosol] + 2 Na+ [cytosol]
   Genes: SLC6A12 Closed in the default model.

1871. MAR08892, EC 3.6.3.10
   ATP [cytosol] + H2O [cytosol] + K+ [extracellular] -> ADP [cytosol] + H+ [cytosol] + K+ [cytosol] + Pi [cytosol]
   Genes: (ATP4A and ATP4B) or (ATP12A and ATP4B) Closed in the default model.

1872. MAR08893
   glycerate [cytosol] -> glycerate [extracellular]

1873. MAR08896
   GP1calpha [cytosol] <-> GP1calpha [extracellular]

1874. MAR08898
   GP1c [cytosol] -> GP1c [extracellular] Closed in the default model.

1875. MAR08899
   GQ1balpha [cytosol] <-> GQ1balpha [extracellular]

1876. MAR08901
   GQ1b [cytosol] <-> GQ1b [extracellular]

1877. MAR08903
   GT1a [cytosol] -> GT1a [extracellular] Closed in the default model.

1878. MAR08905
   4-hydroxy-17beta-estradiol [cytosol] -> 4-hydroxy-17beta-estradiol [extracellular] Closed in the default model.

1879. MAR08907
   4-hydroxyphenylacetate [cytosol] <-> 4-hydroxyphenylacetate [extracellular]

1880. MAR08913
   lactose [Golgi apparatus] -> lactose [cytosol] Closed in the default model.

1881. MAR08763
   lactose [cytosol] -> lactose [lysosome] Closed in the default model.

1882. MAR08925
   Na+ [extracellular] + NH3 [cytosol] -> Na+ [cytosol] + NH3 [extracellular]
   Genes: SLC9A3 or SLC9A1 or SLC9A2 Closed in the default model.

1883. MAR08927
   (1R,2S)-naphthalene 1,2-oxide [cytosol] -> (1R,2S)-naphthalene 1,2-oxide [extracellular] Closed in the default model.

1884. MAR08931
   progesterone [cytosol] <-> progesterone [extracellular]

1885. MAR09173
   XTP [cytosol] <-> XTP [extracellular]

1886. MAR09175
   itaconate [cytosol] -> itaconate [extracellular] Closed in the default model.

1887. MAR09176
   estriol [cytosol] <-> estriol [extracellular]

1888. MAR09182
   D-arginine [cytosol] <-> D-arginine [extracellular]

1889. MAR09183
   ADP-glucose [cytosol] -> ADP-glucose [extracellular] Closed in the default model.

1890. MAR09184
   ADP-mannose [cytosol] -> ADP-mannose [extracellular] Closed in the default model.

1891. MAR09185
   D-ribulose [cytosol] -> D-ribulose [extracellular] Closed in the default model.

1892. MAR09187
   glucose-1,6-bisphosphate [cytosol] <-> glucose-1,6-bisphosphate [extracellular]

1893. MAR09188
   hyodeoxycholate [cytosol] <-> hyodeoxycholate [extracellular]

1894. MAR09189
   glycodeoxycholate [cytosol] -> glycodeoxycholate [extracellular] Closed in the default model.

1895. MAR09192
   adrenaline [cytosol] -> adrenaline [extracellular]
   Genes: SLC22A2 or SLC29A4 or SLC22A1 Closed in the default model.

1896. MAR09193
   agmatine [cytosol] -> agmatine [extracellular]
   Genes: SLC22A2 Closed in the default model.

1897. MAR09608
   lipoic acid [extracellular] + 2 Na+ [extracellular] -> lipoic acid [cytosol] + 2 Na+ [cytosol]
   Genes: SLC5A6

1898. MAR09610
   Na+ [extracellular] + succinate [extracellular] -> Na+ [cytosol] + succinate [cytosol]
   Genes: SLC13A2 Closed in the default model.

1899. MAR09636
   L-iduronic acid [cytosol] -> L-iduronic acid [extracellular]

1900. MAR09638
   4-aminobutanal [cytosol] -> 4-aminobutanal [extracellular] Closed in the default model.

1901. MAR09639
   alloxan [cytosol] -> alloxan [extracellular] Closed in the default model.

1902. MAR09641
   sphingosine [cytosol] <-> sphingosine [extracellular]

1903. MAR09642
   ADP-ribose-2-phosphate [cytosol] -> ADP-ribose-2-phosphate [extracellular] Closed in the default model.

1904. MAR09643
   G00040 [cytosol] -> G00040 [extracellular] Closed in the default model.

1905. MAR09644
   G00079 [cytosol] <-> G00079 [extracellular]

1906. MAR09645
   G00082 [cytosol] -> G00082 [extracellular] Closed in the default model.

1907. MAR09647
   V3(NeuAc)2-Gb5Cer [cytosol] -> V3(NeuAc)2-Gb5Cer [extracellular] Closed in the default model.

1908. MAR09651
   G00086 [cytosol] -> G00086 [extracellular] Closed in the default model.

1909. MAR09652
   homovanillate [cytosol] -> homovanillate [extracellular] Closed in the default model.

1910. MAR09656
   4-hydroxyretinoic acid [cytosol] -> 4-hydroxyretinoic acid [extracellular] Closed in the default model.

1911. MAR09657
   3-deoxy-D-glycero-D-galacto-2-nonulosonic acid [cytosol] <-> 3-deoxy-D-glycero-D-galacto-2-nonulosonic acid [extracellular]

1912. MAR09659
   eumelanin [cytosol] -> eumelanin [extracellular] Closed in the default model.

1913. MAR09720
   dolichol [cytosol] -> dolichol [extracellular]

1914. MAR09728
   glycogen [cytosol] <-> glycogen [extracellular]

1915. MAR04312
   D-glucitol [cytosol] <-> D-glucitol [extracellular]
   Genes: ARCN1 or COPE or COPA or COPB1 or COPG2 or COPG1 or COPB2

1916. MAR08430
   creatine-phosphate [mitochondria] -> creatine-phosphate [cytosol] Closed in the default model.

1917. Transport of Creatine Phosphate, Extracellular (Assumed Diffusion)
   creatine-phosphate [cytosol] <-> creatine-phosphate [extracellular]

1918. MAR08070
   (S)-3-sulfolactate [mitochondria] -> (S)-3-sulfolactate [cytosol]

1919. MAR08071
   (S)-3-sulfolactate [cytosol] -> (S)-3-sulfolactate [extracellular]

1920. MAR09015
   SAM [cytosol] -> SAM [mitochondria]
   Genes: SLC25A26
   Evidence: PMID 14674884

1921. MAR09019
   CDP [cytosol] -> CDP [mitochondria]

1922. MAR00166
   pentanoyl-CoA [cytosol] <-> pentanoyl-CoA [mitochondria]

1923. MAR00172
   heptanoyl-CoA [cytosol] -> heptanoyl-CoA [mitochondria] Closed in the default model.

1924. MAR00175
   octanoyl-CoA [cytosol] -> octanoyl-CoA [mitochondria] Closed in the default model.

1925. MAR00178
   nonanoyl-CoA [cytosol] -> nonanoyl-CoA [mitochondria] Closed in the default model.

1926. MAR00182
   decanoyl-CoA [cytosol] <-> decanoyl-CoA [mitochondria]

1927. MAR00185
   undecanoyl-CoA [cytosol] -> undecanoyl-CoA [mitochondria] Closed in the default model.

1928. MAR00578
   acyl-CoA pool [cytosol] -> acyl-CoA pool [mitochondria]
   Evidence: PMID 1550861

1929. MAR00587
   CL pool [cytosol] <-> CL pool [mitochondria]

1930. MAR00962
   5(S)-HPETE [cytosol] <-> 5(S)-HPETE [mitochondria]

1931. MAR01145
   5-oxo-6-trans-LTB4 [cytosol] <-> 5-oxo-6-trans-LTB4 [mitochondria]

1932. MAR01173
   3-oxo-10(R)-hydroxy-octadeca-(6E,8E,12Z)-trienoate [cytosol] <-> 3-oxo-10(R)-hydroxy-octadeca-(6E,8E,12Z)-trienoate [mitochondria]

1933. MAR01187
   5-oxo-(6E)-12-epi-LTB4 [cytosol] <-> 5-oxo-(6E)-12-epi-LTB4 [mitochondria]

1934. MAR01215
   3-oxo-10(S)-hydroxy-octadeca-(6E,8E,12Z)-trienoate [cytosol] <-> 3-oxo-10(S)-hydroxy-octadeca-(6E,8E,12Z)-trienoate [mitochondria]

1935. MAR01243
   20-COOH-10,11-dihydro-LTB4 [cytosol] <-> 20-COOH-10,11-dihydro-LTB4 [mitochondria]

1936. MAR01267
   10,11-dihydro-LTB4-CoA [cytosol] -> 10,11-dihydro-LTB4-CoA [mitochondria] Closed in the default model.

1937. MAR01284
   10,11-dihydro-12-epi-LTB4 [cytosol] <-> 10,11-dihydro-12-epi-LTB4 [mitochondria]

1938. MAR01572
   HMG-CoA [cytosol] <-> HMG-CoA [mitochondria]

1939. MAR01602
   5beta-cholestan-3alpha,7alpha,12alpha-triol [cytosol] <-> 5beta-cholestan-3alpha,7alpha,12alpha-triol [mitochondria]
   Evidence: PMID 12543708

1940. MAR01925
   cholesterol-STAR [cytosol] -> cholesterol-STAR [mitochondria] Closed in the default model.

1941. MAR01930
   isocaproic-aldehyde [mitochondria] -> isocaproic-aldehyde [cytosol]

1942. MAR08100
   isocaproic-aldehyde [cytosol] <-> isocaproic-aldehyde [extracellular]

1943. MAR01936
   pregnenolone [cytosol] <-> pregnenolone [mitochondria]

1944. MAR01994
   11-deoxycortisol [cytosol] -> 11-deoxycortisol [mitochondria]
   Evidence: PMID 15583024 Closed in the default model.

1945. MAR01997
   cortisol [cytosol] <-> cortisol [mitochondria]

1946. MAR02008
   11-deoxycorticosterone [cytosol] -> 11-deoxycorticosterone [mitochondria]
   Evidence: PMID 15583024

1947. MAR02012
   aldosterone [mitochondria] -> aldosterone [cytosol]

1948. MAR02013
   aldosterone [cytosol] <-> aldosterone [extracellular]

1949. MAR02065
   estrone-2,3-quinone [cytosol] <-> estrone-2,3-quinone [mitochondria]

1950. MAR02080
   estrone-3,4-quinone [cytosol] <-> estrone-3,4-quinone [mitochondria]

1951. MAR02094
   17beta-estradiol-3,4-quinone [cytosol] + H+ [inner mitochondria] -> 17beta-estradiol-3,4-quinone [mitochondria] + H+ [mitochondria]

1952. MAR02105
   17beta-estradiol-2,3-quinone [cytosol] <-> 17beta-estradiol-2,3-quinone [mitochondria]

1953. MAR03762
   2-methyl-3-oxopropanoate [cytosol] <-> 2-methyl-3-oxopropanoate [mitochondria]

1954. MAR03789
   methylmalonate [cytosol] -> methylmalonate [mitochondria] Closed in the default model.

1955. MAR03818
   L-glutamate 5-semialdehyde [cytosol] -> L-glutamate 5-semialdehyde [mitochondria] Closed in the default model.

1956. MAR03946
   H2O2 [cytosol] -> H2O2 [mitochondria] Closed in the default model.

1957. MAR03954
   aminoacetone [mitochondria] -> aminoacetone [cytosol]

1958. Assumed Passive Diffusion into Extracellular Space
   aminoacetone [extracellular] <-> aminoacetone [cytosol]

1959. MAR04205
   thiamin-PP [cytosol] + H+ [inner mitochondria] -> H+ [mitochondria] + thiamin-PP [mitochondria] Closed in the default model.

1960. MAR04266
   nicotinamide D-ribonucleotide [cytosol] -> nicotinamide D-ribonucleotide [mitochondria] Closed in the default model.

1961. MAR04684
   phenylacetaldehyde [cytosol] + H+ [inner mitochondria] -> H+ [mitochondria] + phenylacetaldehyde [mitochondria] Closed in the default model.

1962. MAR04720
   pantetheine [cytosol] -> pantetheine [mitochondria] Closed in the default model.

1963. MAR04729
   N-pantothenoylcysteine [cytosol] -> N-pantothenoylcysteine [mitochondria] Closed in the default model.

1964. MAR04738
   2-aminoadipate 6-semialdehyde [cytosol] + L-2-aminoadipate [mitochondria] -> 2-aminoadipate 6-semialdehyde [mitochondria] + L-2-aminoadipate [cytosol] Closed in the default model.

1965. MAR04754
   protoporphyrinogen IX [cytosol] -> protoporphyrinogen IX [mitochondria]
   Genes: ABCB6 Closed in the default model.

1966. MAR04756
   protoporphyrin [cytosol] -> protoporphyrin [mitochondria]
   Genes: ABCB6 Closed in the default model.

1967. MAR04760
   heme [cytosol] <-> heme [mitochondria]
   Genes: ABCB6
   Evidence: PMID 17785948

1968. MAR04843
   GDP [cytosol] + GTP [mitochondria] -> GDP [mitochondria] + GTP [cytosol]
   Genes: ALDH3A1 or ALDH3B2 or ALDH1A3
   Evidence: PMID 11078702 Closed in the default model.

1969. MAR04850
   dUMP [mitochondria] -> dUMP [cytosol]
   Evidence: PMID 12657464, 14519855, 16194150 Closed in the default model.

1970. MAR07859
   dUMP [cytosol] <-> dUMP [nucleus]

1971. MAR04870
   malonate [cytosol] + Pi [mitochondria] -> malonate [mitochondria] + Pi [cytosol]
   Genes: SLC25A10
   Evidence: PMID 14598172, 10585886, 4424886, 4441366, 5099217, 8329439 Closed in the default model.

1972. MAR04871
   malonate [cytosol] + sulfate [mitochondria] -> malonate [mitochondria] + sulfate [cytosol]
   Genes: SLC25A10
   Evidence: PMID 14598172, 10585886, 4424886, 4441366, 5099217, 8329439 Closed in the default model.

1973. MAR04872
   malonate [cytosol] + sulfite [mitochondria] -> malonate [mitochondria] + sulfite [cytosol]
   Genes: SLC25A10
   Evidence: PMID 14598172, 10585886, 4424886, 4441366, 5099217, 8329439 Closed in the default model.

1974. MAR04874
   NH3 [cytosol] <-> NH3 [mitochondria]
   Evidence: PMID 3888072

1975. MAR04888
   H2O [cytosol] -> H2O [mitochondria]
   Genes: AQP8
   Evidence: PMID 3888072, 4684694 Closed in the default model.

1976. MAR04898
   O2 [cytosol] <-> O2 [mitochondria]

1977. MAR04905
   ATP [cytosol] + Pi [mitochondria] -> ATP [mitochondria] + Pi [cytosol]
   Evidence: PMID 8132483 Closed in the default model.

1978. MAR04914
   CoA [cytosol] <-> CoA [mitochondria]
   Genes: SLC25A16 or SLC25A42
   Evidence: PMID 14598172, 19429682

1979. MAR04922
   CO2 [cytosol] <-> CO2 [mitochondria]
   Evidence: PMID 3888072, 911815

1980. MAR04951
   urea [cytosol] <-> urea [mitochondria]
   Genes: AQP9
   Evidence: PMID 10505683, 10747366, 11546670, 12571750, 12856182, 8514890, 9124577

1981. MAR04979
   thymine [cytosol] -> thymine [mitochondria]
   Evidence: PMID 12838422, 168203, 3728675, 8438778, 12006583, 14747464, 16595656, 17187757, 17279066, 6778226, 7479738, 7419607, 1260500

1982. MAR04998
   dGMP [mitochondria] -> dGMP [cytosol] Closed in the default model.

1983. MAR05014
   dihydrothymine [mitochondria] -> dihydrothymine [cytosol]
   Evidence: PMID 1260500

1984. Transport of 5, 6-Dihydrothymine, Sodium Symport, EC 3.1.1.4
   dihydrothymine [cytosol] + Na+ [cytosol] <-> Na+ [extracellular] + dihydrothymine [extracellular]